Klebsiella_pneumoniae_subsp._pneumoniae_HS11286_Metacyc (JunGeng/Microbiota-D3): ADP-L-glycero-beta-D-manno-heptose biosynthesis
Organism: Klebsiella pneumoniae subsp. pneumoniae HS11286
5 reactions and 5 genes.

1. D-sedoheptulose 7-phosphate isomerase (RXN0-4301), EC 5.3.1.28
   Sedoheptulose7-phosphate → D-glycero-D-manno-heptose 7-phosphate  (system)
   Genes: KPHS_09620 or KPHS_46940

2. heptose 7-phosphate kinase (RXN0-4341), EC 2.7.1.167
   ATP + D-glycero-D-manno-heptose 7-phosphate → ADP + D-glycero-beta-D-manno-heptose 1,7-bisphosphate + H+  (system)
   Genes: KPHS_45850

3. D-glycero-beta-D-manno-heptose-1,7-bisphosphate 7-phosphatase (RXN0-4361), EC 3.1.3.82
   D-glycero-beta-D-manno-heptose 1,7-bisphosphate + H2O → D-glycero-beta-D-manno-heptose 1-phosphate + phosphate  (system)
   Genes: KPHS_09470

4. heptose 1-phosphate adenyltransferase (RXN0-4342), EC 2.7.7.70
   ATP + D-glycero-beta-D-manno-heptose 1-phosphate + H+ → ADP-D-glycero-beta-D-manno-heptose + diphosphate  (system)
   Genes: KPHS_45850

5. ADP-L-glycero-D-mannoheptose 6-epimerase (5.1.3.20-RXN), EC 5.1.3.20
   ADP-D-glycero-beta-D-manno-heptose → ADP-L-glycero-beta-D-manno-heptose  (system)
   Genes: KPHS_51220